Fatty acid synthesis in Escherichia coli O104 H4 str 2009EL 2050
Subsystem of AGORA2 Escherichia coli O104 H4 str 2009EL 2050, a genome-scale metabolic model of Escherichia coli O104 H4 str 2009EL 2050, version 2.01. It holds 132 reactions and 11 genes.

1. 10-methyl-trans-undec-2-enoyl-ACPNAD+ oxidoreductase (A-specific), EC 1.3.1.9
   10-methyl-trans-undec-2-enoyl-ACP + proton + Nicotinamide adenine dinucleotide - reduced → 10-methyl-undecanoyl-ACP + Nicotinamide adenine dinucleotide  (cytosol)
   Genes: O3M_RS14345
   MetaNetX MNXR27722

2. 10-methyl-undecanoyl-ACPmalonyl-[acyl-carrier-protein] C-acyltransferase (decarboxylating), EC 2.3.1.41
   10-methyl-undecanoyl-ACP + proton + Malonyl-[acyl-carrier protein] → 12-methyl-3-oxo-tridecanoyl-ACP + acyl carrier protein + Carbon dioxide  (cytosol)
   Genes: O3M_RS15640 and O3M_RS15620
   MetaNetX MNXR47572

3. 12-methyl-3-oxo-tridecanoyl-ACPNADP+ oxidoreductase, EC 1.1.1.100
   12-methyl-3-oxo-tridecanoyl-ACP + proton + Nicotinamide adenine dinucleotide phosphate - reduced ⇌ 12-methyl-3-hydroxy-tridecanoyl-ACP + Nicotinamide adenine dinucleotide phosphate  (cytosol)
   Genes: O3M_RS15630
   MetaNetX MNXR27700

4. Fatty-acyl-ACP synthase (n-C14:0ACP), reversed
   acyl carrier protein + Carbon dioxide + Water + Myristoyl-ACP (n-C14:0ACP) + 2 Nicotinamide adenine dinucleotide phosphate → Dodecanoyl-ACP (n-C12:0ACP) + 3 proton + Malonyl-[acyl-carrier protein] + 2 Nicotinamide adenine dinucleotide phosphate - reduced  (cytosol)
   MetaNetX MNXR55397

5. 3-oxoacyl-[acyl-carrier-protein] synthase (n-C14:0), EC 2.3.1.41
   Dodecanoyl-ACP (n-C12:0ACP) + proton + Malonyl-[acyl-carrier protein] → 3-Oxotetradecanoyl-[acyl-carrier protein] + acyl carrier protein + Carbon dioxide  (cytosol)
   Genes: (O3M_RS15620 and O3M_RS15640) or O3M_RS08105
   MetaNetX MNXR81382

6. 3-oxoacyl-[acyl-carrier-protein] reductase (n-C14:0), EC 1.1.1.100
   3-Oxotetradecanoyl-[acyl-carrier protein] + proton + Nicotinamide adenine dinucleotide phosphate - reduced ⇌ (R)-3-Hydroxytetradecanoyl-[acyl-carrier protein] + Nicotinamide adenine dinucleotide phosphate  (cytosol)
   Genes: O3M_RS15630
   MetaNetX MNXR68185

7. 3-hydroxyacyl-[acyl-carrier-protein] dehydratase (n-C14:0), EC 4.2.1.59
   (R)-3-Hydroxytetradecanoyl-[acyl-carrier protein] → Water + trans-Tetradec-2-enoyl-[acyl-carrier protein]  (cytosol)
   MetaNetX MNXR68170

8. enoyl-[acyl-carrier-protein] reductase (NADH) (n-C14:0), EC 1.3.1.9
   proton + Nicotinamide adenine dinucleotide - reduced + trans-Tetradec-2-enoyl-[acyl-carrier protein] → Myristoyl-ACP (n-C14:0ACP) + Nicotinamide adenine dinucleotide  (cytosol)
   Genes: O3M_RS14345
   MetaNetX MNXR68773

9. 3-oxoacyl-[acyl-carrier-protein] synthase (n-C16:0), EC 2.3.1.41
   proton + Malonyl-[acyl-carrier protein] + Myristoyl-ACP (n-C14:0ACP) → 3-Oxohexadecanoyl-[acyl-carrier protein] + acyl carrier protein + Carbon dioxide  (cytosol)
   Genes: (O3M_RS15620 and O3M_RS15640) or O3M_RS08105
   MetaNetX MNXR81383

10. 3-oxoacyl-[acyl-carrier-protein] reductase (n-C16:0), EC 1.1.1.100
   3-Oxohexadecanoyl-[acyl-carrier protein] + proton + Nicotinamide adenine dinucleotide phosphate - reduced ⇌ R-3-hydroxypalmitoyl-[acyl-carrier protein] + Nicotinamide adenine dinucleotide phosphate  (cytosol)
   Genes: O3M_RS15630
   MetaNetX MNXR68186

11. 3-hydroxyacyl-[acyl-carrier-protein] dehydratase (n-C16:0), EC 4.2.1.59
   R-3-hydroxypalmitoyl-[acyl-carrier protein] → Water + trans-Hexadec-2-enoyl-[acyl-carrier protein]  (cytosol)
   MetaNetX MNXR68172

12. enoyl-[acyl-carrier-protein] reductase (NADH) (n-C16:0), EC 1.3.1.9
   proton + Nicotinamide adenine dinucleotide - reduced + trans-Hexadec-2-enoyl-[acyl-carrier protein] → Nicotinamide adenine dinucleotide + Palmitoyl-ACP (n-C16:0ACP)  (cytosol)
   Genes: O3M_RS14345
   MetaNetX MNXR74372

13. 3-oxoacyl-[acyl-carrier-protein] synthase (n-C18:0), EC 2.3.1.41
   proton + Malonyl-[acyl-carrier protein] + Palmitoyl-ACP (n-C16:0ACP) → 3-Oxooctadecanoyl-[acyl-carrier protein] + acyl carrier protein + Carbon dioxide  (cytosol)
   Genes: O3M_RS15640 and O3M_RS15620
   MetaNetX MNXR79893

14. 3-oxoacyl-[acyl-carrier-protein] reductase (n-C18:0), EC 1.1.1.100
   3-Oxooctadecanoyl-[acyl-carrier protein] + proton + Nicotinamide adenine dinucleotide phosphate - reduced ⇌ (R)-3-Hydroxyoctadecanoyl-[acyl-carrier protein] + Nicotinamide adenine dinucleotide phosphate  (cytosol)
   Genes: O3M_RS15630
   MetaNetX MNXR27735

15. 3-hydroxyacyl-[acyl-carrier-protein] dehydratase (n-C18:0), EC 4.2.1.59
   (R)-3-Hydroxyoctadecanoyl-[acyl-carrier protein] → Water + trans-octadec-2-enoyl-[acyl-carrier protein]  (cytosol)
   MetaNetX MNXR27736

16. enoyl-[acyl-carrier-protein] reductase (NADH) (n-C18:0), EC 1.3.1.9
   proton + Nicotinamide adenine dinucleotide - reduced + trans-octadec-2-enoyl-[acyl-carrier protein] → Nicotinamide adenine dinucleotide + Octadecanoyl-ACP (n-C18:0ACP)  (cytosol)
   Genes: O3M_RS14345
   MetaNetX MNXR27738

17. 3-oxoacyl-[acyl-carrier-protein] synthase (n-C10:0), EC 2.3.1.41
   proton + Malonyl-[acyl-carrier protein] + Octanoyl-ACP (n-C8:0ACP) → 3-Oxodecanoyl-[acyl-carrier protein] + acyl carrier protein + Carbon dioxide  (cytosol)
   Genes: (O3M_RS15640 and O3M_RS15620) or O3M_RS08105
   MetaNetX MNXR81380

18. 3-oxoacyl-[acyl-carrier-protein] reductase (n-C10:0), EC 1.1.1.100
   3-Oxodecanoyl-[acyl-carrier protein] + proton + Nicotinamide adenine dinucleotide phosphate - reduced ⇌ (R)-3-Hydroxydecanoyl-[acyl-carrier protein] + Nicotinamide adenine dinucleotide phosphate  (cytosol)
   Genes: O3M_RS15630
   MetaNetX MNXR68183

19. 3-hydroxyacyl-[acyl-carrier-protein] dehydratase (n-C10:0), EC 4.2.1.59
   (R)-3-Hydroxydecanoyl-[acyl-carrier protein] → Water + trans-Dec-2-enoyl-[acyl-carrier protein]  (cytosol)
   MetaNetX MNXR68167

20. enoyl-[acyl-carrier-protein] reductase (NADH) (n-C10:0), EC 1.3.1.9
   proton + Nicotinamide adenine dinucleotide - reduced + trans-Dec-2-enoyl-[acyl-carrier protein] → Decanoyl-ACP (n-C10:0ACP) + Nicotinamide adenine dinucleotide  (cytosol)
   Genes: O3M_RS14345
   MetaNetX MNXR68768

21. 3-oxoacyl-[acyl-carrier-protein] synthase (n-C12:0), EC 2.3.1.41
   Decanoyl-ACP (n-C10:0ACP) + proton + Malonyl-[acyl-carrier protein] → 3-Oxododecanoyl-[acyl-carrier protein] + acyl carrier protein + Carbon dioxide  (cytosol)
   Genes: (O3M_RS15620 and O3M_RS15640) or O3M_RS08105
   MetaNetX MNXR81381

22. 3-oxoacyl-[acyl-carrier-protein] reductase (n-C12:0), EC 1.1.1.100
   3-Oxododecanoyl-[acyl-carrier protein] + proton + Nicotinamide adenine dinucleotide phosphate - reduced ⇌ (R)-3-Hydroxydodecanoyl-[acyl-carrier protein] + Nicotinamide adenine dinucleotide phosphate  (cytosol)
   Genes: O3M_RS15630
   MetaNetX MNXR68184

23. 3-hydroxyacyl-[acyl-carrier-protein] dehydratase (n-C12:0), EC 4.2.1.59
   (R)-3-Hydroxydodecanoyl-[acyl-carrier protein] → Water + trans-Dodec-2-enoyl-[acyl-carrier protein]  (cytosol)
   MetaNetX MNXR68168

24. enoyl-[acyl-carrier-protein] reductase (NADH) (n-C12:0), EC 1.3.1.9
   proton + Nicotinamide adenine dinucleotide - reduced + trans-Dodec-2-enoyl-[acyl-carrier protein] → Dodecanoyl-ACP (n-C12:0ACP) + Nicotinamide adenine dinucleotide  (cytosol)
   Genes: O3M_RS14345
   MetaNetX MNXR68770

25. 10-methyl-dodecanoyl-ACPmalonyl-[acyl-carrier-protein] C-acyltransferase (decarboxylating), EC 2.3.1.41
   10-methyl-dodecanoyl-ACP + proton + Malonyl-[acyl-carrier protein] → 12-methyl-3-oxo-tetra-decanoyl-ACP + acyl carrier protein + Carbon dioxide  (cytosol)
   Genes: O3M_RS15620 and O3M_RS15640
   MetaNetX MNXR47558

26. 12-methyl-3-oxo-tetra-decanoyl-ACPNADP+ oxidoreductase, EC 1.1.1.100
   12-methyl-3-oxo-tetra-decanoyl-ACP + proton + Nicotinamide adenine dinucleotide phosphate - reduced ⇌ 12-methyl-3-hydroxy-tetra-decanoyl-ACP + Nicotinamide adenine dinucleotide phosphate  (cytosol)
   Genes: O3M_RS15630
   MetaNetX MNXR27650

27. 12-methyl-3-hydroxy-tetra-decanoyl-ACP hydro-lyase, EC 4.2.1.59
   12-methyl-3-hydroxy-tetra-decanoyl-ACP → 12-methyl-trans-tetra-dec-2-enoyl-ACP + Water  (cytosol)
   MetaNetX MNXR27651

28. 12-methyl-trans-tetra-dec-2-enoyl-ACPNAD+ oxidoreductase (A-specific), EC 1.3.1.9
   12-methyl-trans-tetra-dec-2-enoyl-ACP + proton + Nicotinamide adenine dinucleotide - reduced → 12-methyl-tetra-decanoyl-ACP + Nicotinamide adenine dinucleotide  (cytosol)
   Genes: O3M_RS14345
   MetaNetX MNXR27711

29. 12-methyl-tetra-decanoyl-ACPmalonyl-[acyl-carrier-protein] C-acyltransferase (decarboxylating), EC 2.3.1.41
   12-methyl-tetra-decanoyl-ACP + proton + Malonyl-[acyl-carrier protein] → 14-methyl-3-oxo-hexa-decanoyl-ACP + acyl carrier protein + Carbon dioxide  (cytosol)
   Genes: O3M_RS15640 and O3M_RS15620
   MetaNetX MNXR47559

30. 14-methyl-3-oxo-hexa-decanoyl-ACPNADP+ oxidoreductase, EC 1.1.1.100
   14-methyl-3-oxo-hexa-decanoyl-ACP + proton + Nicotinamide adenine dinucleotide phosphate - reduced ⇌ 14-methyl-3-hydroxy-hexa-decanoyl-ACP + Nicotinamide adenine dinucleotide phosphate  (cytosol)
   Genes: O3M_RS15630
   MetaNetX MNXR27654

31. 14-methyl-3-hydroxy-hexa-decanoyl-ACP hydro-lyase, EC 4.2.1.59
   14-methyl-3-hydroxy-hexa-decanoyl-ACP → 14-methyl-trans-hexa-dec-2-enoyl-ACP + Water  (cytosol)
   MetaNetX MNXR27655

32. 14-methyl-trans-hexa-dec-2-enoyl-ACPNAD+ oxidoreductase (A-specific), EC 1.3.1.9
   14-methyl-trans-hexa-dec-2-enoyl-ACP + proton + Nicotinamide adenine dinucleotide - reduced → 14-methyl-hexa-decanoyl-ACP + Nicotinamide adenine dinucleotide  (cytosol)
   Genes: O3M_RS14345
   MetaNetX MNXR27712

33. 11-methyl-dodecanoyl-ACPmalonyl-[acyl-carrier-protein] C-acyltransferase (decarboxylating), EC 2.3.1.41
   11-methyl-dodecanoyl-ACP + proton + Malonyl-[acyl-carrier protein] → 13-methyl-3-oxo-tetra-decanoyl-ACP + acyl carrier protein + Carbon dioxide  (cytosol)
   Genes: O3M_RS15620 and O3M_RS15640
   MetaNetX MNXR47565

34. 13-methyl-3-oxo-tetra-decanoyl-ACPNADP+ oxidoreductase, EC 1.1.1.100
   13-methyl-3-oxo-tetra-decanoyl-ACP + proton + Nicotinamide adenine dinucleotide phosphate - reduced ⇌ 13-methyl-3-hydroxy-tetra-decanoyl-ACP + Nicotinamide adenine dinucleotide phosphate  (cytosol)
   Genes: O3M_RS15630
   MetaNetX MNXR27675

35. 13-methyl-3-hydroxy-tetra-decanoyl-ACP hydro-lyase, EC 4.2.1.59
   13-methyl-3-hydroxy-tetra-decanoyl-ACP → 13-methyl-trans-tetra-dec-2-enoyl-ACP + Water  (cytosol)
   MetaNetX MNXR27676

36. 13-methyl-trans-tetra-dec-2-enoyl-ACPNAD+ oxidoreductase (A-specific), EC 1.3.1.9
   13-methyl-trans-tetra-dec-2-enoyl-ACP + proton + Nicotinamide adenine dinucleotide - reduced → 13-methyl-tetra-decanoyl-ACP + Nicotinamide adenine dinucleotide  (cytosol)
   Genes: O3M_RS14345
   MetaNetX MNXR27717

37. 13-methyl-tetra-decanoyl-ACPmalonyl-[acyl-carrier-protein] C-acyltransferase (decarboxylating), EC 2.3.1.41
   13-methyl-tetra-decanoyl-ACP + proton + Malonyl-[acyl-carrier protein] → 15-methyl-3-oxo-hexa-decanoyl-ACP + acyl carrier protein + Carbon dioxide  (cytosol)
   Genes: O3M_RS15640 and O3M_RS15620
   MetaNetX MNXR47566

38. 15-methyl-3-oxo-hexa-decanoyl-ACPNADP+ oxidoreductase, EC 1.1.1.100
   15-methyl-3-oxo-hexa-decanoyl-ACP + proton + Nicotinamide adenine dinucleotide phosphate - reduced ⇌ 15-methyl-3-hydroxy-hexa-decanoyl-ACP + Nicotinamide adenine dinucleotide phosphate  (cytosol)
   Genes: O3M_RS15630
   MetaNetX MNXR27679

39. 15-methyl-3-hydroxy-hexa-decanoyl-ACP hydro-lyase, EC 4.2.1.59
   15-methyl-3-hydroxy-hexa-decanoyl-ACP → 15-methyl-trans-hexa-dec-2-enoyl-ACP + Water  (cytosol)
   MetaNetX MNXR27680

40. 15-methyl-trans-hexa-dec-2-enoyl-ACPNAD+ oxidoreductase (A-specific), EC 1.3.1.9
   15-methyl-trans-hexa-dec-2-enoyl-ACP + proton + Nicotinamide adenine dinucleotide - reduced → 15-methyl-hexa-decanoyl-ACP + Nicotinamide adenine dinucleotide  (cytosol)
   Genes: O3M_RS14345
   MetaNetX MNXR27718

41. 12-methyl-tridecanoyl-ACPmalonyl-[acyl-carrier-protein] C-acyltransferase (decarboxylating), EC 2.3.1.41
   12-methyl-tridecanoyl-ACP + proton + Malonyl-[acyl-carrier protein] → 14-methyl-3-oxo-pentadecanoyl-ACP + acyl carrier protein + Carbon dioxide  (cytosol)
   Genes: O3M_RS15640 and O3M_RS15620
   MetaNetX MNXR47573

42. 14-methyl-3-oxo-pentadecanoyl-ACPNADP+ oxidoreductase, EC 1.1.1.100
   14-methyl-3-oxo-pentadecanoyl-ACP + proton + Nicotinamide adenine dinucleotide phosphate - reduced ⇌ 14-methyl-3-hydroxy-pentadecanoyl-ACP + Nicotinamide adenine dinucleotide phosphate  (cytosol)
   Genes: O3M_RS15630
   MetaNetX MNXR27704

43. 2-methylpropionyl-ACPmalonyl-[acyl-carrier-protein] C-acyltransferase (decarboxylating), EC 2.3.1.41
   2-methylpropionyl-ACP,isobutyryl-ACP + proton + Malonyl-[acyl-carrier protein] → 4-methyl-3-oxo-pentanoyl-ACP + acyl carrier protein + Carbon dioxide  (cytosol)
   Genes: O3M_RS15620 and O3M_RS15640
   MetaNetX MNXR47568

44. 4-methyl-3-oxo-pentanoyl-ACPNADP+ oxidoreductase, EC 1.1.1.100
   4-methyl-3-oxo-pentanoyl-ACP + proton + Nicotinamide adenine dinucleotide phosphate - reduced ⇌ 4-methyl-3-hydroxy-pentanoyl-ACP + Nicotinamide adenine dinucleotide phosphate  (cytosol)
   Genes: O3M_RS15630
   MetaNetX MNXR27684

45. 3-methylbutanoyl-ACPmalonyl-[acyl-carrier-protein] C-acyltransferase (decarboxylating), EC 2.3.1.41
   3-methylbutanoyl-ACP,isovaleryl-ACP + proton + Malonyl-[acyl-carrier protein] → 5-methyl-3-oxo-hexanoyl-ACP + acyl carrier protein + Carbon dioxide  (cytosol)
   Genes: O3M_RS15640 and O3M_RS15620
   MetaNetX MNXR47561

46. 5-methyl-3-oxo-hexanoyl-ACPNADP+ oxidoreductase, EC 1.1.1.100
   5-methyl-3-oxo-hexanoyl-ACP + proton + Nicotinamide adenine dinucleotide phosphate - reduced ⇌ 5-methyl-3-hydroxy-hexanoyl-ACP + Nicotinamide adenine dinucleotide phosphate  (cytosol)
   Genes: O3M_RS15630
   MetaNetX MNXR27659

47. 5-methyl-3-hydroxy-hexanoyl-ACP hydro-lyase, EC 4.2.1.59
   5-methyl-3-hydroxy-hexanoyl-ACP → 5-methyl-trans-hex-2-enoyl-ACP + Water  (cytosol)
   MetaNetX MNXR27660

48. 5-methyl-trans-hex-2-enoyl-ACPNAD+ oxidoreductase (A-specific), EC 1.3.1.9
   5-methyl-trans-hex-2-enoyl-ACP + proton + Nicotinamide adenine dinucleotide - reduced → 5-methyl-hexanoyl-ACP + Nicotinamide adenine dinucleotide  (cytosol)
   Genes: O3M_RS14345
   MetaNetX MNXR27713

49. 5-methyl-hexanoyl-ACPmalonyl-[acyl-carrier-protein] C-acyltransferase (decarboxylating), EC 2.3.1.41
   5-methyl-hexanoyl-ACP + proton + Malonyl-[acyl-carrier protein] → 7-methyl-3-oxo-octanoyl-ACP + acyl carrier protein + Carbon dioxide  (cytosol)
   Genes: O3M_RS15640 and O3M_RS15620
   MetaNetX MNXR47562

50. 7-methyl-3-oxo-octanoyl-ACPNADP+ oxidoreductase, EC 1.1.1.100
   7-methyl-3-oxo-octanoyl-ACP + proton + Nicotinamide adenine dinucleotide phosphate - reduced ⇌ 7-methyl-3-hydroxy-octanoyl-ACP + Nicotinamide adenine dinucleotide phosphate  (cytosol)
   Genes: O3M_RS15630
   MetaNetX MNXR27663

51. 7-methyl-3-hydroxy-octanoyl-ACP hydro-lyase, EC 4.2.1.59
   7-methyl-3-hydroxy-octanoyl-ACP → 7-methyl-trans-oct-2-enoyl-ACP + Water  (cytosol)
   MetaNetX MNXR27664

52. 7-methyl-trans-oct-2-enoyl-ACPNAD+ oxidoreductase (A-specific), EC 1.3.1.9
   7-methyl-trans-oct-2-enoyl-ACP + proton + Nicotinamide adenine dinucleotide - reduced → 7-methyl-octanoyl-ACP + Nicotinamide adenine dinucleotide  (cytosol)
   Genes: O3M_RS14345
   MetaNetX MNXR27714

53. 7-methyl-octanoyl-ACPmalonyl-[acyl-carrier-protein] C-acyltransferase (decarboxylating), EC 2.3.1.41
   7-methyl-octanoyl-ACP + proton + Malonyl-[acyl-carrier protein] → 9-methyl-3-oxo-decanoyl-ACP + acyl carrier protein + Carbon dioxide  (cytosol)
   Genes: O3M_RS15620 and O3M_RS15640
   MetaNetX MNXR47563

54. 9-methyl-3-oxo-decanoyl-ACPNADP+ oxidoreductase, EC 1.1.1.100
   9-methyl-3-oxo-decanoyl-ACP + proton + Nicotinamide adenine dinucleotide phosphate - reduced ⇌ 9-methyl-3-hydroxy-decanoyl-ACP + Nicotinamide adenine dinucleotide phosphate  (cytosol)
   Genes: O3M_RS15630
   MetaNetX MNXR27667

55. 9-methyl-3-hydroxy-decanoyl-ACP hydro-lyase, EC 4.2.1.59
   9-methyl-3-hydroxy-decanoyl-ACP → 9-methyl-trans-dec-2-enoyl-ACP + Water  (cytosol)
   MetaNetX MNXR27668

56. 9-methyl-trans-dec-2-enoyl-ACPNAD+ oxidoreductase (A-specific), EC 1.3.1.9
   9-methyl-trans-dec-2-enoyl-ACP + proton + Nicotinamide adenine dinucleotide - reduced → 9-methyl-decanoyl-ACP + Nicotinamide adenine dinucleotide  (cytosol)
   Genes: O3M_RS14345
   MetaNetX MNXR27715

57. 9-methyl-decanoyl-ACPmalonyl-[acyl-carrier-protein] C-acyltransferase (decarboxylating), EC 2.3.1.41
   9-methyl-decanoyl-ACP + proton + Malonyl-[acyl-carrier protein] → 11-methyl-3-oxo-dodecanoyl-ACP + acyl carrier protein + Carbon dioxide  (cytosol)
   Genes: O3M_RS15620 and O3M_RS15640
   MetaNetX MNXR47564

58. 11-methyl-3-oxo-dodecanoyl-ACPNADP+ oxidoreductase, EC 1.1.1.100
   11-methyl-3-oxo-dodecanoyl-ACP + proton + Nicotinamide adenine dinucleotide phosphate - reduced ⇌ 11-methyl-3-hydroxy-dodecanoyl-ACP + Nicotinamide adenine dinucleotide phosphate  (cytosol)
   Genes: O3M_RS15630
   MetaNetX MNXR27671

59. 11-methyl-3-hydroxy-dodecanoyl-ACP hydro-lyase, EC 4.2.1.59
   11-methyl-3-hydroxy-dodecanoyl-ACP → 11-methyl-trans-dodec-2-enoyl-ACP + Water  (cytosol)
   MetaNetX MNXR27672

60. 11-methyl-trans-dodec-2-enoyl-ACPNAD+ oxidoreductase (A-specific), EC 1.3.1.9
   11-methyl-trans-dodec-2-enoyl-ACP + proton + Nicotinamide adenine dinucleotide - reduced → 11-methyl-dodecanoyl-ACP + Nicotinamide adenine dinucleotide  (cytosol)
   Genes: O3M_RS14345
   MetaNetX MNXR27716

61. 4-methyl-3-oxo-hexanoyl-ACPmalonyl-[acyl-carrier-protein] C-acyltransferase (decarboxylating), EC 2.3.1.41
   2-methylbutanoyl-ACP,2-methylbutyryl-ACP + proton + Malonyl-[acyl-carrier protein] → 4-methyl-3-oxo-hexanoyl-ACP + acyl carrier protein + Carbon dioxide  (cytosol)
   Genes: O3M_RS15620 and O3M_RS15640
   MetaNetX MNXR47554

62. 4-methyl-3-oxo-hexanoyl-ACPNADP+ oxidoreductase, EC 1.1.1.100
   4-methyl-3-oxo-hexanoyl-ACP + proton + Nicotinamide adenine dinucleotide phosphate - reduced ⇌ 4-methyl-3-hydroxy-hexanoyl-ACP + Nicotinamide adenine dinucleotide phosphate  (cytosol)
   Genes: O3M_RS15630
   MetaNetX MNXR27634

63. 4-methyl-3-hydroxy-hexanoyl-ACP hydro-lyase, EC 4.2.1.59
   4-methyl-3-hydroxy-hexanoyl-ACP → 4-methyl-trans-hex-2-enoyl-ACP + Water  (cytosol)
   MetaNetX MNXR27635

64. 4-methyl-trans-hex-2-enoyl-ACPNAD+ oxidoreductase (A-specific), EC 1.3.1.9
   4-methyl-trans-hex-2-enoyl-ACP + proton + Nicotinamide adenine dinucleotide - reduced → 4-methyl-hexanoyl-ACP + Nicotinamide adenine dinucleotide  (cytosol)
   Genes: O3M_RS14345
   MetaNetX MNXR27707

65. 4-methyl-hexanoyl-ACPmalonyl-[acyl-carrier-protein] C-acyltransferase (decarboxylating), EC 2.3.1.41
   4-methyl-hexanoyl-ACP + proton + Malonyl-[acyl-carrier protein] → 6-methyl-3-oxo-octanoyl-ACP + acyl carrier protein + Carbon dioxide  (cytosol)
   Genes: O3M_RS15620 and O3M_RS15640
   MetaNetX MNXR47555

66. 6-methyl-3-oxo-octanoyl-ACPNADP+ oxidoreductase, EC 1.1.1.100
   6-methyl-3-oxo-octanoyl-ACP + proton + Nicotinamide adenine dinucleotide phosphate - reduced ⇌ 6-methyl-3-hydroxy-octanoyl-ACP + Nicotinamide adenine dinucleotide phosphate  (cytosol)
   Genes: O3M_RS15630
   MetaNetX MNXR27638

67. 6-methyl-3-hydroxy-octanoyl-ACP hydro-lyase, EC 4.2.1.59
   6-methyl-3-hydroxy-octanoyl-ACP → 6-methyl-trans-oct-2-enoyl-ACP + Water  (cytosol)
   MetaNetX MNXR27639

68. 6-methyl-trans-oct-2-enoyl-ACPNAD+ oxidoreductase (A-specific), EC 1.3.1.9
   6-methyl-trans-oct-2-enoyl-ACP + proton + Nicotinamide adenine dinucleotide - reduced → 6-methyl-octanoyl-ACP + Nicotinamide adenine dinucleotide  (cytosol)
   Genes: O3M_RS14345
   MetaNetX MNXR27708

69. 6-methyl-octanoyl-ACPmalonyl-[acyl-carrier-protein] C-acyltransferase (decarboxylating), EC 2.3.1.41
   6-methyl-octanoyl-ACP + proton + Malonyl-[acyl-carrier protein] → 8-methyl-3-oxo-decanoyl-ACP + acyl carrier protein + Carbon dioxide  (cytosol)
   Genes: O3M_RS15620 and O3M_RS15640
   MetaNetX MNXR47556

70. 8-methyl-3-oxo-decanoyl-ACPNADP+ oxidoreductase, EC 1.1.1.100
   8-methyl-3-oxo-decanoyl-ACP + proton + Nicotinamide adenine dinucleotide phosphate - reduced ⇌ 8-methyl-3-hydroxy-decanoyl-ACP + Nicotinamide adenine dinucleotide phosphate  (cytosol)
   Genes: O3M_RS15630
   MetaNetX MNXR27642

71. 8-methyl-3-hydroxy-decanoyl-ACP hydro-lyase, EC 4.2.1.59
   8-methyl-3-hydroxy-decanoyl-ACP → 8-methyl-trans-dec-2-enoyl-ACP + Water  (cytosol)
   MetaNetX MNXR27643

72. 8-methyl-trans-dec-2-enoyl-ACPNAD+ oxidoreductase (A-specific), EC 1.3.1.9
   8-methyl-trans-dec-2-enoyl-ACP + proton + Nicotinamide adenine dinucleotide - reduced → 8-methyl-decanoyl-ACP + Nicotinamide adenine dinucleotide  (cytosol)
   Genes: O3M_RS14345
   MetaNetX MNXR27709

73. 8-methyl-decanoyl-ACPmalonyl-[acyl-carrier-protein] C-acyltransferase (decarboxylating), EC 2.3.1.41
   8-methyl-decanoyl-ACP + proton + Malonyl-[acyl-carrier protein] → 10-methyl-3-oxo-dodecanoyl-ACP + acyl carrier protein + Carbon dioxide  (cytosol)
   Genes: O3M_RS15640 and O3M_RS15620
   MetaNetX MNXR47557

74. 10-methyl-3-oxo-dodecanoyl-ACPNADP+ oxidoreductase, EC 1.1.1.100
   10-methyl-3-oxo-dodecanoyl-ACP + proton + Nicotinamide adenine dinucleotide phosphate - reduced ⇌ 10-methyl-3-hydroxy-dodecanoyl-ACP + Nicotinamide adenine dinucleotide phosphate  (cytosol)
   Genes: O3M_RS15630
   MetaNetX MNXR27646

75. 10-methyl-3-hydroxy-dodecanoyl-ACP hydro-lyase, EC 4.2.1.59
   10-methyl-3-hydroxy-dodecanoyl-ACP → 10-methyl-trans-dodec-2-enoyl-ACP + Water  (cytosol)
   MetaNetX MNXR27647

76. 10-methyl-trans-dodec-2-enoyl-ACPNAD+ oxidoreductase (A-specific), EC 1.3.1.9
   10-methyl-trans-dodec-2-enoyl-ACP + proton + Nicotinamide adenine dinucleotide - reduced → 10-methyl-dodecanoyl-ACP + Nicotinamide adenine dinucleotide  (cytosol)
   Genes: O3M_RS14345
   MetaNetX MNXR27710

77. 4-methyl-pentanoyl-ACPmalonyl-[acyl-carrier-protein] C-acyltransferase (decarboxylating), EC 2.3.1.41
   4-methyl-pentanoyl-ACP + proton + Malonyl-[acyl-carrier protein] → 6-methyl-3-oxo-heptanoyl-ACP + acyl carrier protein + Carbon dioxide  (cytosol)
   Genes: O3M_RS15620 and O3M_RS15640
   MetaNetX MNXR47569

78. 6-methyl-3-oxo-heptanoyl-ACPNADP+ oxidoreductase, EC 1.1.1.100
   6-methyl-3-oxo-heptanoyl-ACP + proton + Nicotinamide adenine dinucleotide phosphate - reduced ⇌ 6-methyl-3-hydroxy-heptanoyl-ACP + Nicotinamide adenine dinucleotide phosphate  (cytosol)
   Genes: O3M_RS15630
   MetaNetX MNXR27688

79. 3-oxoacyl-[acyl-carrier-protein] synthase (n-C6:0), EC 2.3.1.41
   Butyryl-ACP (n-C4:0ACP) + proton + Malonyl-[acyl-carrier protein] → 3-Oxohexanoyl-[acyl-carrier protein] + acyl carrier protein + Carbon dioxide  (cytosol)
   Genes: (O3M_RS15620 and O3M_RS15640) or O3M_RS08105
   MetaNetX MNXR81385

80. 3-oxoacyl-[acyl-carrier-protein] reductase (n-C6:0), EC 1.1.1.100
   3-Oxohexanoyl-[acyl-carrier protein] + proton + Nicotinamide adenine dinucleotide phosphate - reduced ⇌ (R)-3-Hydroxyhexanoyl-[acyl-carrier protein] + Nicotinamide adenine dinucleotide phosphate  (cytosol)
   Genes: O3M_RS15630
   MetaNetX MNXR68190

81. 3-hydroxyacyl-[acyl-carrier-protein] dehydratase (n-C6:0), EC 4.2.1.59
   (R)-3-Hydroxyhexanoyl-[acyl-carrier protein] → Water + trans-Hex-2-enoyl-[acyl-carrier protein]  (cytosol)
   MetaNetX MNXR68177

82. enoyl-[acyl-carrier-protein] reductase (NADH) (n-C6:0), EC 1.3.1.9
   proton + Nicotinamide adenine dinucleotide - reduced + trans-Hex-2-enoyl-[acyl-carrier protein] → Hexanoyl-ACP (n-C6:0ACP) + Nicotinamide adenine dinucleotide  (cytosol)
   Genes: O3M_RS14345
   MetaNetX MNXR68780

83. 3-oxoacyl-[acyl-carrier-protein] synthase (n-C8:0), EC 2.3.1.41
   proton + Hexanoyl-ACP (n-C6:0ACP) + Malonyl-[acyl-carrier protein] → 3-Oxooctanoyl-[acyl-carrier protein] + acyl carrier protein + Carbon dioxide  (cytosol)
   Genes: (O3M_RS15640 and O3M_RS15620) or O3M_RS08105
   MetaNetX MNXR81386

84. 3-oxoacyl-[acyl-carrier-protein] reductase (n-C8:0), EC 1.1.1.100
   3-Oxooctanoyl-[acyl-carrier protein] + proton + Nicotinamide adenine dinucleotide phosphate - reduced ⇌ (R)-3-Hydroxyoctanoyl-[acyl-carrier protein] + Nicotinamide adenine dinucleotide phosphate  (cytosol)
   Genes: O3M_RS15630
   MetaNetX MNXR68191

85. 3-hydroxyacyl-[acyl-carrier-protein] dehydratase (n-C8:0), EC 4.2.1.59
   (R)-3-Hydroxyoctanoyl-[acyl-carrier protein] → Water + trans-Oct-2-enoyl-[acyl-carrier protein]  (cytosol)
   MetaNetX MNXR68178

86. enoyl-[acyl-carrier-protein] reductase (NADH) (n-C8:0), EC 1.3.1.9
   proton + Nicotinamide adenine dinucleotide - reduced + trans-Oct-2-enoyl-[acyl-carrier protein] → Nicotinamide adenine dinucleotide + Octanoyl-ACP (n-C8:0ACP)  (cytosol)
   Genes: O3M_RS14345
   MetaNetX MNXR68782

87. 6-methyl-heptanoyl-ACPmalonyl-[acyl-carrier-protein] C-acyltransferase (decarboxylating), EC 2.3.1.41
   6-methyl-heptanoyl-ACP + proton + Malonyl-[acyl-carrier protein] → 8-methyl-3-oxo-nonanoyl-ACP + acyl carrier protein + Carbon dioxide  (cytosol)
   Genes: O3M_RS15620 and O3M_RS15640
   MetaNetX MNXR47570

88. 8-methyl-3-oxo-nonanoyl-ACPNADP+ oxidoreductase, EC 1.1.1.100
   8-methyl-3-oxo-nonanoyl-ACP + proton + Nicotinamide adenine dinucleotide phosphate - reduced ⇌ 8-methyl-3-hydroxy-nonanoyl-ACP + Nicotinamide adenine dinucleotide phosphate  (cytosol)
   Genes: O3M_RS15630
   MetaNetX MNXR27692

89. 8-methyl-nonanoyl-ACPmalonyl-[acyl-carrier-protein] C-acyltransferase (decarboxylating), EC 2.3.1.41
   8-methyl-nonanoyl-ACP + proton + Malonyl-[acyl-carrier protein] → 10-methyl-3-oxo-undecanoyl-ACP + acyl carrier protein + Carbon dioxide  (cytosol)
   Genes: O3M_RS15640 and O3M_RS15620
   MetaNetX MNXR47571

90. 10-methyl-3-oxo-undecanoyl-ACPNADP+ oxidoreductase, EC 1.1.1.100
   10-methyl-3-oxo-undecanoyl-ACP + proton + Nicotinamide adenine dinucleotide phosphate - reduced ⇌ 10-methyl-3-hydroxy-undecanoyl-ACP + Nicotinamide adenine dinucleotide phosphate  (cytosol)
   Genes: O3M_RS15630
   MetaNetX MNXR27696

91. beta-ketoacyl-ACP synthase, EC 2.3.1.41
   Acetyl-ACP + proton + Malonyl-[acyl-carrier protein] → acyl carrier protein + Acetoacetyl-ACP + Carbon dioxide  (cytosol)
   Genes: (O3M_RS15620 and O3M_RS15640) or O3M_RS08105
   MetaNetX MNXR83172

92. 3-oxoacyl-[acyl-carrier-protein] reductase (n-C4:0), EC 1.1.1.100
   Acetoacetyl-ACP + proton + Nicotinamide adenine dinucleotide phosphate - reduced ⇌ (3R)-3-Hydroxyacyl-[acyl-carrier protein] + Nicotinamide adenine dinucleotide phosphate  (cytosol)
   Genes: O3M_RS15630
   MetaNetX MNXR74285

93. 3-hydroxyacyl-[acyl-carrier-protein] dehydratase (n-C4:0), EC 4.2.1.59
   (3R)-3-Hydroxyacyl-[acyl-carrier protein] → But-2-enoyl-[acyl-carrier protein] + Water  (cytosol)
   MetaNetX MNXR71008

94. enoyl-[acyl-carrier-protein] reductase (NADH) (n-C4:0), EC 1.3.1.9
   But-2-enoyl-[acyl-carrier protein] + proton + Nicotinamide adenine dinucleotide - reduced → Butyryl-ACP (n-C4:0ACP) + Nicotinamide adenine dinucleotide  (cytosol)
   Genes: O3M_RS14345

95. 12-methyl-trans-tridec-2-enoyl-ACPNAD+ oxidoreductase (A-specific), EC 1.3.1.9
   12-methyl-trans-tridec-2-enoyl-ACP + proton + Nicotinamide adenine dinucleotide - reduced → 12-methyl-tridecanoyl-ACP + Nicotinamide adenine dinucleotide  (cytosol)
   Genes: O3M_RS14345
   MetaNetX MNXR27723

96. 14-methyl-trans-pentadec-2-enoyl-ACPNAD+ oxidoreductase (A-specific), EC 1.3.1.9
   14-methyl-trans-pentadec-2-enoyl-ACP + proton + Nicotinamide adenine dinucleotide - reduced → 14-methyl-pentadecanoyl-ACP + Nicotinamide adenine dinucleotide  (cytosol)
   Genes: O3M_RS14345
   MetaNetX MNXR27724

97. 4-methyl-trans-pent-2-enoyl-ACPNAD+ oxidoreductase (A-specific), EC 1.3.1.9
   4-methyl-trans-pent-2-enoyl-ACP + proton + Nicotinamide adenine dinucleotide - reduced → 4-methyl-pentanoyl-ACP + Nicotinamide adenine dinucleotide  (cytosol)
   Genes: O3M_RS14345
   MetaNetX MNXR27719

98. 6-methyl-trans-hept-2-enoyl-ACPNAD+ oxidoreductase (A-specific), EC 1.3.1.9
   6-methyl-trans-hept-2-enoyl-ACP + proton + Nicotinamide adenine dinucleotide - reduced → 6-methyl-heptanoyl-ACP + Nicotinamide adenine dinucleotide  (cytosol)
   Genes: O3M_RS14345
   MetaNetX MNXR27720

99. 8-methyl-trans-non-2-enoyl-ACPNAD+ oxidoreductase (A-specific), EC 1.3.1.9
   8-methyl-trans-non-2-enoyl-ACP + proton + Nicotinamide adenine dinucleotide - reduced → 8-methyl-nonanoyl-ACP + Nicotinamide adenine dinucleotide  (cytosol)
   Genes: O3M_RS14345
   MetaNetX MNXR27721

100. 3-hydroxyacyl-CoA dehydratase (3-hydroxyisobutyryl-CoA), EC 4.2.1.17
   2-Methylprop-2-enoyl-CoA + Water → (S)-3-Hydroxyisobutyryl-CoA  (cytosol)
   Genes: O3M_RS08015 or O3M_RS25695
   MetaNetX MNXR32870

101. 2-Methylprop-2-enoyl-CoA (2-Methylbut-2-enoyl-CoA), EC 4.2.1.17
   2-methylcrotonoyl-CoA(4-) + Water ⇌ (2S,3S)-3-hydroxy-2-methylbutanoyl-CoA(4-)  (cytosol)
   Genes: O3M_RS25695 or O3M_RS08015
   MetaNetX MNXR1873

102. 3-hydroxyacyl-CoA dehydrogenase (2-Methylacetoacetyl-CoA), EC 1.1.1.35
   (2S,3S)-3-hydroxy-2-methylbutanoyl-CoA(4-) + Nicotinamide adenine dinucleotide ⇌ 2-methylacetoacetyl-CoA(4-) + proton + Nicotinamide adenine dinucleotide - reduced  (cytosol)
   Genes: ((O3M_RS08015 or O3M_RS25695) and unknown gene) or (O3M_RS08015 or O3M_RS25695)
   MetaNetX MNXR2909

103. Fatty-Acid- Coenzyme A Ligase (Tetradecanoate), EC 6.2.1.3
   ATP + Coenzyme A + tetradecanoate (n-C14:0) → AMP + Diphosphate + Tetradecanoyl-CoA (n-C14:0CoA)  (cytosol)
   Genes: O3M_RS11315 or WP_001295492.1

104. C160 Fatty Acid Activation, EC 6.2.1.3
   ATP + Coenzyme A + Hexadecanoate (n-C16:0) → AMP + Palmitoyl-CoA (n-C16:0CoA) + Diphosphate  (cytosol)
   Genes: WP_001295492.1 or O3M_RS11315

105. Fatty-Acid- Coenzyme A Ligase (Hexadecenoate)
   ATP + Coenzyme A + Hexadecenoate (n-C16:1) ⇌ AMP + Hexadecenoyl-CoA (n-C16:1CoA) + Diphosphate  (cytosol)
   Genes: WP_001295492.1 or O3M_RS11315
   MetaNetX MNXR99156

106. C180 Fatty Acid Activation, EC 6.2.1.3
   ATP + Coenzyme A + octadecanoate (n-C18:0) → AMP + Diphosphate + Stearoyl-CoA (n-C18:0CoA)  (cytosol)
   Genes: O3M_RS11315 or WP_001295492.1

107. C181 Fatty Acid Activation, EC 6.2.1.3
   ATP + Coenzyme A + octadecenoate (n-C18:1) → AMP + Octadecenoyl-CoA (n-C18:1CoA) + Diphosphate  (cytosol)
   Genes: O3M_RS11315 or WP_001295492.1

108. fatty-acid--CoA ligase (ANTEISO15), EC 6.2.1.3
   ATP + Coenzyme A + Fatty acid (Anteiso-C15:0) ⇌ fa4coa,Anteiso-C15:0 CoA Anteisopentadecanoyl-CoA + AMP + Diphosphate  (cytosol)
   Genes: O3M_RS11315 or WP_001295492.1
   MetaNetX MNXR27602

109. fatty-acid--CoA ligase (ANTEISO17), EC 6.2.1.3
   ATP + Coenzyme A + Fatty acid (Anteiso-C17:0) ⇌ fa12coa,Anteiso-C17:0 CoA Anteisoheptadecanoyl-CoA + AMP + Diphosphate  (cytosol)
   Genes: WP_001295492.1 or O3M_RS11315
   MetaNetX MNXR27605

110. fatty-acid--CoA ligase (ISO14), EC 6.2.1.3
   ATP + Coenzyme A + Fatty acid (Iso-C14:0) ⇌ AMP + fa1coa,Iso-C14:0 CoA Isotetradecanoyl-CoA + Diphosphate  (cytosol)
   Genes: O3M_RS11315 or WP_001295492.1
   MetaNetX MNXR27601

111. fatty-acid--CoA ligase (ISO15), EC 6.2.1.3
   ATP + Coenzyme A + Fatty acid (Iso-C15:0) ⇌ AMP + fa3coa,Iso-C15:0 CoA Isopentadecanoyl-CoA + Diphosphate  (cytosol)
   Genes: WP_001295492.1 or O3M_RS11315
   MetaNetX MNXR27603

112. fatty-acid--CoA ligase (ISO16), EC 6.2.1.3
   ATP + Coenzyme A + Fatty acid (iso-C16:0) ⇌ AMP + fa6coa,Iso-C16:0 CoA Isohexadecanoyl-CoA + Diphosphate  (cytosol)
   Genes: WP_001295492.1 or O3M_RS11315
   MetaNetX MNXR27604

113. fatty-acid--CoA ligase (ISO17), EC 6.2.1.3
   ATP + Coenzyme A + Fatty acid (Iso-C17:0) ⇌ AMP + fa11coa, Iso-C17:0 CoA Isoheptadecanoyl-CoA + Diphosphate  (cytosol)
   Genes: O3M_RS11315 or WP_001295492.1
   MetaNetX MNXR27606

114. 3-hydroxyacyl-CoA dehydrogenase (acetoacetyl-CoA), EC 1.1.1.35
   Acetoacetyl-CoA + proton + Nicotinamide adenine dinucleotide - reduced ⇌ (S)-3-hydroxybutanoyl-CoA(4-) + Nicotinamide adenine dinucleotide  (cytosol)
   Genes: (unknown gene and (O3M_RS08015 or O3M_RS25695)) or (O3M_RS25695 or O3M_RS08015)
   MetaNetX MNXR2899

115. 3-hydroxyacyl-CoA dehydratase (3-hydroxybutanoyl-CoA), EC 4.2.1.17
   (S)-3-hydroxybutanoyl-CoA(4-) ⇌ crotonoyl-CoA(4-) + Water  (cytosol)
   Genes: O3M_RS08015 or O3M_RS25695
   MetaNetX MNXR1863

116. 3-hydroxyacyl-CoA dehydrogenase (3-oxohexanoyl-CoA), EC 1.1.1.35
   3-Oxohexanoyl-CoA + proton + Nicotinamide adenine dinucleotide - reduced ⇌ (S)-3-Hydroxyhexanoyl-CoA + Nicotinamide adenine dinucleotide  (cytosol)
   Genes: ((O3M_RS08015 or O3M_RS25695) and unknown gene) or (O3M_RS25695 or O3M_RS08015)
   MetaNetX MNXR2901

117. 3-hydroxyacyl-CoA dehydrogenase (3-oxooctanoyl-CoA), EC 1.1.1.35
   3-Oxooctanoyl-CoA + proton + Nicotinamide adenine dinucleotide - reduced ⇌ (S)-3-Hydroxyoctanoyl-CoA + Nicotinamide adenine dinucleotide  (cytosol)
   Genes: (unknown gene and (O3M_RS08015 or O3M_RS25695)) or (O3M_RS25695 or O3M_RS08015)
   MetaNetX MNXR2902

118. 3-hydroxyacyl-CoA dehydratase (3-hydroxyoctanoyl-CoA), EC 4.2.1.17
   (S)-3-Hydroxyoctanoyl-CoA ⇌ Water + trans-Oct-2-enoyl-CoA  (cytosol)
   Genes: O3M_RS25695 or O3M_RS08015
   MetaNetX MNXR1867

119. 3-hydroxyacyl-CoA dehydrogenase (3-oxodecanoyl-CoA), EC 1.1.1.35
   3-Oxodecanoyl-CoA + proton + Nicotinamide adenine dinucleotide - reduced ⇌ (S)-3-Hydroxydecanoyl-CoA + Nicotinamide adenine dinucleotide  (cytosol)
   Genes: (unknown gene and (O3M_RS08015 or O3M_RS25695)) or (O3M_RS08015 or O3M_RS25695)
   MetaNetX MNXR2903

120. 3-hydroxyacyl-CoA dehydratase (3-hydroxydecanoyl-CoA), EC 4.2.1.17
   (S)-3-Hydroxydecanoyl-CoA ⇌ trans-Dec-2-enoyl-CoA + Water  (cytosol)
   Genes: O3M_RS25695 or O3M_RS08015
   MetaNetX MNXR1868

121. 3-hydroxyacyl-CoA dehydrogenase (3-oxododecanoyl-CoA), EC 1.1.1.35
   3-Oxododecanoyl-CoA + proton + Nicotinamide adenine dinucleotide - reduced ⇌ (S)-3-Hydroxydodecanoyl-CoA + Nicotinamide adenine dinucleotide  (cytosol)
   Genes: ((O3M_RS25695 or O3M_RS08015) and unknown gene) or (O3M_RS08015 or O3M_RS25695)
   MetaNetX MNXR2904

122. 3-hydroxyacyl-CoA dehydratase (3-hydroxydodecanoyl-CoA), EC 4.2.1.17
   (S)-3-Hydroxydodecanoyl-CoA ⇌ trans-Dodec-2-enoyl-CoA + Water  (cytosol)
   Genes: O3M_RS08015 or O3M_RS25695
   MetaNetX MNXR1869

123. 3-hydroxyacyl-CoA dehydrogenase (3-oxotetradecanoyl-CoA), EC 1.1.1.35
   3-Oxotetradecanoyl-CoA + proton + Nicotinamide adenine dinucleotide - reduced ⇌ (S)-3-Hydroxytetradecanoyl-CoA + Nicotinamide adenine dinucleotide  (cytosol)
   Genes: (unknown gene and (O3M_RS08015 or O3M_RS25695)) or (O3M_RS25695 or O3M_RS08015)
   MetaNetX MNXR2905

124. 3-hydroxyacyl-CoA dehydratase (3-hydroxytetradecanoyl-CoA), EC 4.2.1.17
   (S)-3-Hydroxytetradecanoyl-CoA ⇌ Water + trans-Tetradec-2-enoyl-CoA  (cytosol)
   Genes: O3M_RS08015 or O3M_RS25695
   MetaNetX MNXR1870

125. 3-hydroxyacyl-CoA dehydrogenase (3-oxohexadecanoyl-CoA), EC 1.1.1.35
   3-oxopalmitoyl-CoA(4-) + proton + Nicotinamide adenine dinucleotide - reduced ⇌ (S)-3-Hydroxyhexadecanoyl-CoA + Nicotinamide adenine dinucleotide  (cytosol)
   Genes: (unknown gene and (O3M_RS25695 or O3M_RS08015)) or (O3M_RS25695 or O3M_RS08015)
   MetaNetX MNXR2906

126. 3-hydroxyacyl-CoA dehydratase (3-hydroxyhexadecanoyl-CoA), EC 4.2.1.17
   (S)-3-Hydroxyhexadecanoyl-CoA ⇌ Water + trans-Hexadec-2-enoyl-CoA  (cytosol)
   Genes: O3M_RS08015 or O3M_RS25695
   MetaNetX MNXR1871

127. 3-hydroxyadipyl-CoA dehydrogenase (NADH), EC 1.1.1.35
   (3S)-3-Hydroxyadipyl-CoA + Nicotinamide adenine dinucleotide → proton + Nicotinamide adenine dinucleotide - reduced + 3-Oxoadipyl-CoA  (cytosol)
   Genes: ((O3M_RS08015 or O3M_RS25695) and unknown gene) or (O3M_RS08015 or O3M_RS25695)
   MetaNetX MNXR60328

128. Palmitoyl Coenzyme A Hydrolase
   docosanoylcoa + Water ⇌ Coenzyme A + Behenic acid + proton  (cytosol)
   Genes: O3M_RS08925 or O3M_RS20500
   MetaNetX MNXR103463

129. Palmitoyl Coenzyme A Hydrolase, EC 3.1.2.2
   Water + tetracosanoyl-CoA (n-C24:0CoA) ⇌ Coenzyme A + proton + lignocerate  (cytosol)
   Genes: O3M_RS20500 or O3M_RS08925

130. RE3237
   Water + nervonyl coenzyme A ⇌ Coenzyme A + proton + nervonate  (cytosol)
   Genes: O3M_RS20500 or O3M_RS08925
   MetaNetX MNXR103843

131. RE3238
   11-cis-eicosenoyl-CoA + Water ⇌ Eicosenoic acid + Coenzyme A + proton  (cytosol)
   Genes: O3M_RS20500 or O3M_RS08925
   MetaNetX MNXR103844

132. RE3239
   cis-13-docosenoyl-CoA + Water ⇌ Coenzyme A + docosenoic acid (C22:1) + proton  (cytosol)
   Genes: O3M_RS20500 or O3M_RS08925
   MetaNetX MNXR103845